One subsystem of AGORA2 Escherichia coli TW14301, a genome-scale metabolic model of Escherichia coli TW14301, version 2.01: 18 reactions and 20 genes.

1. D-Fructose 1-Phosphate D-Glyceraldehyde-3-Phosphate-Lyase, EC 4.1.2.13
   D-Fructose 1-phosphate <-> Dihydroxyacetone phosphate + D-Glyceraldehyde  (cytosol)
   Genes: ECTW14301_RS07520

2. L-fuculose 1-phosphate aldolase, EC 4.1.2.17
   L-Fuculose 1-phosphate <-> Dihydroxyacetone phosphate + (S)-lactaldehyde  (cytosol)
   Genes: ECTW14301_RS08155

3. Rhamnulose-1-phosphate aldolase, EC 4.1.2.19
   L-Rhamnulose 1-phosphate <-> Dihydroxyacetone phosphate + (S)-lactaldehyde  (cytosol)
   Genes: ECTW14301_RS02565

4. L-fucose isomerase, EC 5.3.1.25
   L-fucose <-> L-fuculose  (cytosol)
   Genes: ECTW14301_RS08145

5. L-fuculokinase, EC 2.7.1.51
   ATP + L-fuculose -> ADP + L-Fuculose 1-phosphate + H+  (cytosol)
   Genes: ECTW14301_RS08140

6. Hexokinase (D-Mannose:ATP), EC 2.7.1.1, 2.7.1.7
   ATP + D-Mannose -> ADP + H+ + D-Mannose 6-phosphate  (cytosol)

7. Mannose-6-Phosphate Isomerase, EC 5.3.1.8
   D-Mannose 6-phosphate <-> D-Fructose 6-phosphate  (cytosol)
   Genes: ECTW14301_RS12025 or ECTW14301_RS11955 or ECTW14301_RS14435

8. mannitol-1-phosphate 5-dehydrogenase, EC 1.1.1.17
   D-Mannitol 1-phosphate + NAD+ <-> D-Fructose 6-phosphate + H+ + NADH  (cytosol)
   Genes: ECTW14301_RS04205

9. sorbitol-6-phosphate dehydrogenase, EC 1.1.1.140
   NAD+ + D-Sorbitol 6-phosphate <-> D-Fructose 6-phosphate + H+ + NADH  (cytosol)
   Genes: ECTW14301_RS08625 or ECTW14301_RS01960

10. Mannose-1-Phosphate Guanylyltransferase (GDP), EC 2.7.7.22
   GDP + H+ + D-Mannose 1-phosphate -> GDP-alpha-D-mannose(2-) + phosphate  (cytosol)
   Genes: ECTW14301_RS11955 or ECTW14301_RS12025

11. GDP-D-Mannose Dehydratase, EC 4.2.1.47
   GDP-alpha-D-mannose(2-) -> GDP-4-dehydro-6-deoxy-alpha-D-mannose(2-) + H2O  (cytosol)
   Genes: ECTW14301_RS11935 or ECTW14301_RS12010

12. GDP-L-Fucose Synthase, EC 1.1.1.271
   GDP-4-dehydro-6-deoxy-alpha-D-mannose(2-) + H+ + NADPH -> GDP-L-fucose(2-) + NADP+  (cytosol)
   Genes: ECTW14301_RS11940 or ECTW14301_RS12015

13. Alpha-galactosidase (EC 3.2.1.22)
   H2O + mannotriose (beta-1,4) <-> D-Galactose + Melibiose  (cytosol)
   Genes: ECTW14301_RS01390

14. L-rhamnose isomerase, EC 5.3.1.14
   L-Rhamnose <-> L-Rhamnulose  (cytosol)
   Genes: ECTW14301_RS02560

15. rhamnulokinase, EC 2.7.1.5
   ATP + L-Rhamnulose -> ADP + H+ + L-Rhamnulose 1-phosphate  (cytosol)
   Genes: ECTW14301_RS02555

16. L-sorbose 1-phosphate reductase, EC 1.1.1.-
   NADPH + L-Sorbose 1-phosphate <-> NADP+ + D-Sorbitol 6-phosphate  (cytosol)
   Genes: ECTW14301_RS01985

17. xylose isomerase, EC 5.3.1.5
   D-glucose <-> D-Fructose  (cytosol)
   Genes: ECTW14301_RS04325

18. Hexokinase (D-Fructose:ATP), EC 2.7.1.1, 2.7.1.4
   ATP + D-Fructose -> ADP + D-Fructose 6-phosphate + H+  (cytosol)

Genes: ECTW14301_RS07520, ECTW14301_RS08145, ECTW14301_RS08140, ECTW14301_RS08155, ECTW14301_RS11940, ECTW14301_RS12015, ECTW14301_RS11935, ECTW14301_RS12010, ECTW14301_RS04205, ECTW14301_RS11955, ECTW14301_RS12025, ECTW14301_RS14435, ECTW14301_RS01390, ECTW14301_RS02560, ECTW14301_RS02555, ECTW14301_RS02565, ECTW14301_RS08625, ECTW14301_RS01960, ECTW14301_RS01985, ECTW14301_RS04325

Subsystem: Fructose and mannose metabolism